One subsystem of Path2Models BMID000000142604, a genome-scale metabolic model of Halobacillus halophilus (strain ATCC 35676 / DSM 2266 / JCM 20832 / NBRC 102448/ NCIMB 2269): 26 reactions and 29 genes.
The model assigns no subsystems; reactions are grouped by the KEGG pathway of their KEGG reaction, so a group may be only a fragment of its pathway. Arrows are two-way because the pipeline did not curate directions.

1. isocitrate hydro-lyase (cis-aconitate-forming), EC 4.2.1.3
   H2O + cis-aconitate(3-) ⇌ isocitrate(3-)  (intracellular)
   Genes: HBHAL_3144 or HBHAL_4828

2. isocitrate glyoxylate-lyase (succinate-forming), EC 4.1.3.1
   isocitrate(3-) ⇌ succinate(2-) + glyoxylate  (intracellular)
   Genes: HBHAL_3971

3. acetyl-CoA:glyoxylate C-acetyltransferase (thioester-hydrolysing, carboxymethyl-forming), EC 2.3.3.9, 4.1.3.2
   H2O + acetyl-CoA(4-) + glyoxylate ⇌ H(+) + CoA + (S)-malate  (intracellular)
   Genes: HBHAL_3972

4. (S)-malate:NAD+ oxidoreductase, EC 1.1.1.299, 1.1.1.37, 1.1.1.38
   H(+) + NADH(2-) + oxaloacetate ⇌ NAD(+) + (S)-malate  (intracellular)
   Genes: HBHAL_3757

5. Formate:NAD+ oxidoreductase, EC 1.2.1.2
   formate + NAD(+) ⇌ NADH(2-) + CO(2)  (intracellular)
   Genes: HBHAL_2717

6. glycine synthase, EC 1.4.4.2, 1.8.1.4, 2.1.2.10
   glycine + (6S)-5,6,7,8-tetrahydrofolate + NAD(+) ⇌ NADH(2-) + CO(2) + NH4(+) + (6R)-5,10-methylenetetrahydrofolate  (intracellular)
   Genes: HBHAL_3941 or HBHAL_3503

7. 5,10-Methylenetetrahydrofolate:glycine hydroxymethyltransferase, EC 2.1.2.1
   (6R)-5,10-methylenetetrahydrofolate + H2O + glycine ⇌ L-serine + (6S)-5,6,7,8-tetrahydrofolate  (intracellular)
   Genes: HBHAL_4609 or HBHAL_3503

8. L-Serine:glyoxylate aminotransferase, EC 2.6.1.45
   L-serine + glyoxylate ⇌ glycine + 3-hydroxypyruvate  (intracellular)
   Genes: HBHAL_4609

9. 10-Formyltetrahydrofolate amidohydrolase, EC 3.5.1.10
   H2O + 10-formyltetrahydrofolate(2-) ⇌ H(+) + formate + (6S)-5,6,7,8-tetrahydrofolate  (intracellular)
   Genes: HBHAL_4181

10. N-Formyl-L-kynurenine amidohydrolase, EC 3.5.1.9
   H(+) + L-kynurenine zwitterion + formate ⇌ N-formyl-L-kynurenine zwitterion + H2O  (intracellular)
   Genes: HBHAL_4764

11. glycolaldehyde:NAD+ oxidoreductase, EC 1.2.1.21
   H2O + glycolaldehyde + NAD(+) ⇌ 2 H(+) + NADH(2-) + glycolate  (intracellular)
   Genes: HBHAL_1025

12. Glycolate:oxygen 2-oxidoreductase, EC 1.1.3.-, 1.1.3.15
   hydrogen peroxide + glyoxylate ⇌ glycolate + dioxygen  (intracellular)
   Genes: HBHAL_4526

13. glycolate:NADP+ oxidoreductase, EC 1.1.1.26, 1.1.1.79
   H(+) + NADPH + glyoxylate ⇌ glycolate + NADP(+)  (intracellular)
   Genes: HBHAL_4526

14. Glycolate:NAD+ oxidoreductase, EC 1.1.1.26, 1.1.1.29, 1.1.1.79
   H(+) + NADH(2-) + glyoxylate ⇌ glycolate + NAD(+)  (intracellular)
   Genes: HBHAL_4526

15. glycolate:acceptor 2-oxidoreductase, EC 1.1.99.14
   AH2 + glyoxylate ⇌ glycolate + an oxidized electron acceptor  (intracellular)
   Genes: HBHAL_4526

16. hydrogen-peroxide:hydrogen-peroxide oxidoreductase, EC 1.11.1.21, 1.11.1.6
   2 H2O + dioxygen ⇌ 2 hydrogen peroxide  (intracellular)
   Genes: HBHAL_4981

17. L-Glutamate:ammonia ligase (ADP-forming), EC 6.3.1.2
   H(+) + L-glutamine zwitterion + ADP + phosphate ⇌ NH4(+) + ATP + L-glutamate  (intracellular)
   Genes: HBHAL_3128 or HBHAL_1232 or HBHAL_2829

18. 4-hydroxy-2-oxoglutarate glyoxylate-lyase (pyruvate-forming), EC 4.1.1.3, 4.1.2.14, 4.1.3.16
   pyruvate + glyoxylate ⇌ 4-hydroxy-2-oxoglutarate(2-)  (intracellular)
   Genes: HBHAL_1498

19. citrate hydro-lyase (cis-aconitate-forming), EC 4.2.1.3, 4.2.1.4
   H2O + cis-aconitate(3-) ⇌ citrate  (intracellular)
   Genes: HBHAL_3144 or HBHAL_4828

20. acetyl-CoA:oxaloacetate C-acetyltransferase (thioester-hydrolysing), EC 2.3.3.1, 2.3.3.3, 4.1.3.7
   H2O + acetyl-CoA(4-) + oxaloacetate ⇌ H(+) + CoA + citrate  (intracellular)
   Genes: HBHAL_3759

21. Acetyl-CoA:acetyl-CoA C-acetyltransferase, EC 2.3.1.16, 2.3.1.9
   CoA + acetoacetyl-CoA(4-) ⇌ 2 acetyl-CoA(4-)  (intracellular)
   Genes: HBHAL_1530 or HBHAL_1543 or HBHAL_2033 or HBHAL_4642

22. ATP:(R)-glycerate 3-phosphotransferase, EC 2.7.1.31
   H(+) + 3-phospho-D-glycerate + ADP ⇌ D-glycerate + ATP  (intracellular)
   Genes: HBHAL_4198

23. (R)-Methylmalonyl-CoA CoA-carbonylmutase, EC 5.4.99.2
   succinyl-CoA(5-) ⇌ (R)-methylmalonyl-CoA(5-)  (intracellular)
   Genes: HBHAL_3446 or HBHAL_3447 or HBHAL_4636

24. Methylmalonyl-CoA epimerase, EC 5.1.99.1
   (R)-methylmalonyl-CoA(5-) ⇌ (S)-methylmalonyl-CoA(5-)  (intracellular)
   Genes: HBHAL_1200

25. Propanoyl-CoA:carbon-dioxide ligase (ADP-forming), EC 6.4.1.3
   H(+) + (S)-methylmalonyl-CoA(5-) + ADP + phosphate ⇌ ATP + bicarbonate + propionyl-CoA(4-)  (intracellular)
   Genes: HBHAL_3445

26. (2S)-ethylmalonyl-CoA epimerase, EC 5.1.99.1
   (2S)-ethylmalonyl-CoA ⇌ (S)-ethylmalonyl-CoA  (intracellular)
   Genes: HBHAL_1200

Genes: HBHAL_3144, HBHAL_4828, HBHAL_3759, HBHAL_3757, HBHAL_1530, HBHAL_1543, HBHAL_2033, HBHAL_4642, HBHAL_3128, HBHAL_1232, HBHAL_2829, HBHAL_4198, HBHAL_4609, HBHAL_3503, HBHAL_3446, HBHAL_3447, HBHAL_4636, HBHAL_1200, HBHAL_3445, HBHAL_4764, HBHAL_3972, HBHAL_1498, HBHAL_3971, HBHAL_4181, HBHAL_4526, HBHAL_2717, HBHAL_1025, HBHAL_3941, HBHAL_4981

Subsystem: Glyoxylate and dicarboxylate metabolism